One subsystem of A. oryzae genome-scale model (opencobra/cobratoolbox), a genome-scale metabolic model of an organism or community that the file does not name: 30 reactions and 22 genes.

1. Squalene synthase, EC 2.5.1.21
   2 2-trans,6-trans-farnesyl diphosphate_C15H28O7P2 + NADPH_C21H30N7O17P3 => 2 diphosphate_H4O7P2 + squalene_C30H50 + NADP(+)_C21H28N7O17P3  (cytosol)
   Genes: AO090010000204

2. Squalene monooxygenase, EC 1.14.99.7
   oxygen + squalene_C30H50 + NADP(+)_C21H28N7O17P3 => NADPH_C21H30N7O17P3 + (S)-2,3-epoxysqualene_C30H50O  (cytosol)
   Genes: AO090701000685

3. C-14 sterol reductase, EC 1.3.1.70
   4,4-dimethylcholesta-8,14,24-trienol_C29H46O + NADPH_C21H30N7O17P3 => 14-demethyllanosterol_C29H48O + NADP(+)_C21H28N7O17P3  (cytosol)
   Genes: AO090009000362

4. C-4 methyl sterol oxidase, EC 1.14.13.72
   14-demethyllanosterol_C29H48O + 3 oxygen => intermediate methylzymosterol I  (cytosol)
   Genes: AO090005000286

5. C-3 sterol dehydrogenase, EC 1.1.1.170
   intermediate methylzymosterol I => CO2_CO2 + intermediate methylzymosterol II  (cytosol)
   Genes: AO090120000187

6. C-3 sterol keto reductase, EC 1.1.1.270
   intermediate methylzymosterol II + NADPH_C21H30N7O17P3 => 4alpha-methylzymosterol_C28H46O + NADP(+)_C21H28N7O17P3  (cytosol)
   Genes: AO090003001070

7. C-4 methyl sterol oxidase, EC 1.14.13.72
   4alpha-methylzymosterol_C28H46O + 3 oxygen => intermediate zymosterol I  (cytosol)
   Genes: AO090005000286

8. C-3 sterol dehydrogenase, EC 1.1.1.170
   intermediate zymosterol I => CO2_CO2 + intermediate zymosterol II  (cytosol)
   Genes: AO090120000187

9. C-3 sterol keto reductase, EC 1.1.1.270
   intermediate zymosterol II + NADPH_C21H30N7O17P3 => zymosterol_C27H44O + NADP(+)_C21H28N7O17P3  (cytosol)
   Genes: AO090003001070

10. Sterol 24-c-methyltransferase, EC 2.1.1.41
   S-adenosyl-L-methionine_C15H22N6O5S + zymosterol_C27H44O => fecosterol_C28H46O + S-adenosyl-L-homocysteine_C14H20N6O5S  (cytosol)
   Genes: AO090011000289

11. C-8 sterol isomerase, EC 5.-.-.-
   fecosterol_C28H46O => episterol_C28H46O  (cytosol)
   Genes: AO090003000904

12. C-4 methyl sterol oxidase, EC 1.14.13.72
   episterol_C28H46O + NADPH_C21H30N7O17P3 + oxygen => 5,7,24(28)-ergostatrienol_C28H45O + NADP(+)_C21H28N7O17P3  (cytosol)
   Genes: AO090005000286

13. Sterol C-22 desaturase, EC 1.14.14.-
   5,7,24(28)-ergostatrienol_C28H45O + NADPH_C21H30N7O17P3 + oxygen => 5,7,22,24(28)-ergostatetraenol_C28H42O + NADP(+)_C21H28N7O17P3  (cytosol)
   Genes: AO090003000954

14. c-24(28) sterol reductase, EC 1.3.1.71
   5,7,22,24(28)-ergostatetraenol_C28H42O + NADPH_C21H30N7O17P3 => ergosterol_C28H44O + NADP(+)_C21H28N7O17P3  (cytosol)
   Genes: AO090012000966

15. c-24(28) sterol reductase, EC 1.3.1.71
   5,7,22,24(28)-ergostatetraenol_C28H42O + NADPH_C21H30N7O17P3 => ergosterol_C28H44O + NADP(+)_C21H28N7O17P3  (cytosol)
   Genes: AO090026000130

16. c-24(28) sterol reductase, EC 1.3.1.71
   5,7,22,24(28)-ergostatetraenol_C28H42O + NADPH_C21H30N7O17P3 => ergosterol_C28H44O + NADP(+)_C21H28N7O17P3  (cytosol)
   Genes: AO090005000559

17. C-4 methyl sterol oxidase, EC 1.14.13.72
   episterol_C28H46O + NADPH_C21H30N7O17P3 + oxygen => 5,7,24(28)-ergostatrienol_C28H45O + NADP(+)_C21H28N7O17P3  (cytosol)
   Genes: AO090010000667

18. C-4 methyl sterol oxidase, EC 1.14.13.72
   episterol_C28H46O + NADPH_C21H30N7O17P3 + oxygen => 5,7,24(28)-ergostatrienol_C28H45O + NADP(+)_C21H28N7O17P3  (cytosol)
   Genes: AO090206000001

19. Sterol 24-c-methyltransferase, EC 2.1.1.41
   S-adenosyl-L-methionine_C15H22N6O5S + zymosterol_C27H44O => fecosterol_C28H46O + S-adenosyl-L-homocysteine_C14H20N6O5S  (cytosol)
   Genes: AO090012000932

20. C-4 methyl sterol oxidase, EC 1.14.13.72
   4alpha-methylzymosterol_C28H46O + 3 oxygen => intermediate zymosterol I  (cytosol)
   Genes: AO090010000667

21. C-4 methyl sterol oxidase, EC 1.14.13.72
   4alpha-methylzymosterol_C28H46O + 3 oxygen => intermediate zymosterol I  (cytosol)
   Genes: AO090206000001

22. C-4 methyl sterol oxidase, EC 1.14.13.72
   14-demethyllanosterol_C29H48O + 3 oxygen => intermediate methylzymosterol I  (cytosol)
   Genes: AO090010000667

23. C-4 methyl sterol oxidase, EC 1.14.13.72
   14-demethyllanosterol_C29H48O + 3 oxygen => intermediate methylzymosterol I  (cytosol)
   Genes: AO090206000001

24. C-14 sterol reductase, EC 1.3.1.70
   4,4-dimethylcholesta-8,14,24-trienol_C29H46O + NADPH_C21H30N7O17P3 => 14-demethyllanosterol_C29H48O + NADP(+)_C21H28N7O17P3  (cytosol)
   Genes: AO090023000728

25. Oxidosqualene lanosterol cyclase, EC 5.4.99.7
   (S)-2,3-epoxysqualene_C30H50O => lanosterol_C30H50O  (cytosol)
   Genes: AO090102000611

26. Sterol 14-demethylase, EC 1.14.13.70
   lanosterol_C30H50O [cytosol] + oxygen [cytosol] + FADH2_C27H35N9O15P2 [mitochondria] => 4,4-dimethylcholesta-8,14,24-trienol_C29H46O [cytosol] + FAD_C27H33N9O15P2 [mitochondria]
   Genes: AO090003000205

27. Sterol 14-demethylase, EC 1.14.13.70
   lanosterol_C30H50O [cytosol] + oxygen [cytosol] + FADH2_C27H35N9O15P2 [mitochondria] => 4,4-dimethylcholesta-8,14,24-trienol_C29H46O [cytosol] + FAD_C27H33N9O15P2 [mitochondria]
   Genes: AO090020000357

28. Sterol 14-demethylase, EC 1.14.13.70
   lanosterol_C30H50O [cytosol] + oxygen [cytosol] + FADH2_C27H35N9O15P2 [mitochondria] => 4,4-dimethylcholesta-8,14,24-trienol_C29H46O [cytosol] + FAD_C27H33N9O15P2 [mitochondria]
   Genes: AO090026000842

29. Oxidosqualene lanosterol cyclase, EC 5.4.99.7
   (S)-2,3-epoxysqualene_C30H50O => lanosterol_C30H50O  (cytosol)
   Genes: AO090020000194

30. Oxidosqualene lanosterol cyclase, EC 5.4.99.7
   (S)-2,3-epoxysqualene_C30H50O => lanosterol_C30H50O  (cytosol)
   Genes: AO090166000068

Genes: AO090010000204, AO090701000685, AO090102000611, AO090020000194, AO090166000068, AO090003000205, AO090020000357, AO090026000842, AO090009000362, AO090023000728, AO090005000286, AO090010000667, AO090206000001, AO090120000187, AO090003001070, AO090011000289, AO090012000932, AO090003000904, AO090003000954, AO090012000966, AO090026000130, AO090005000559

Subsystem: Steroid biosynthesis